# Biosynthesis of nucleotide sugars - Salmonella enterica subsp. enterica serovar Typhimurium DT2
KEGG pathway senr01250
Organism: Salmonella enterica subsp. enterica serovar Typhimurium DT2 (Prokaryotes > Bacteria > Enterobacteria > Salmonella)
Genes are placed on KEGG's reference pathway by orthology. The organism may not use every step.
Class: Pathway map

UDP-MurNAc biosynthesis, Fru-6P => UDP-MurNAc (module M00995, complete in this genome):
Step 1: D-Fructose 6-phosphate => D-Glucosamine 6-phosphate. L-Glutamine + D-Fructose 6-phosphate <=> L-Glutamate + D-Glucosamine 6-phosphate (R00768, EC 2.6.1.16). Catalysed by glutamine---fructose-6-phosphate transaminase (isomerizing): glmS (STMDT2_37411).
Step 2: D-Glucosamine 6-phosphate => alpha-D-Glucosamine 1-phosphate. alpha-D-Glucosamine 1-phosphate <=> D-Glucosamine 6-phosphate (R02060, EC 5.4.2.10). Catalysed by phosphoglucosamine mutase: STMDT2_31851.
Step 3: alpha-D-Glucosamine 1-phosphate => N-Acetyl-alpha-D-glucosamine 1-phosphate. Acetyl-CoA + alpha-D-Glucosamine 1-phosphate <=> CoA + N-Acetyl-alpha-D-glucosamine 1-phosphate (R05332, EC 2.3.1.157). Catalysed by bifunctional UDP-N-acetylglucosamine pyrophosphorylase / glucosamine-1-phosphate N-acetyltransferase: glmU (STMDT2_37421).
Step 4: N-Acetyl-alpha-D-glucosamine 1-phosphate => UDP-N-acetyl-alpha-D-glucosamine. UTP + N-Acetyl-alpha-D-glucosamine 1-phosphate <=> Diphosphate + UDP-N-acetyl-alpha-D-glucosamine (R00416, EC 2.7.7.23). Catalysed by bifunctional UDP-N-acetylglucosamine pyrophosphorylase / glucosamine-1-phosphate N-acetyltransferase: glmU.
Step 5: UDP-N-acetyl-alpha-D-glucosamine => UDP-N-acetyl-3-(1-carboxyvinyl)-D-glucosamine. Phosphoenolpyruvate + UDP-N-acetyl-alpha-D-glucosamine <=> UDP-N-acetyl-3-(1-carboxyvinyl)-D-glucosamine + Orthophosphate (R00660, EC 2.5.1.7). Catalysed by UDP-N-acetylglucosamine 1-carboxyvinyltransferase: murA (STMDT2_31991).
Step 6: UDP-N-acetyl-3-(1-carboxyvinyl)-D-glucosamine => UDP-N-acetylmuramate. UDP-N-acetylmuramate + NAD+ <=> UDP-N-acetyl-3-(1-carboxyvinyl)-D-glucosamine + NADH + H+ (R03191, EC 1.3.1.98). Catalysed by UDP-N-acetylmuramate dehydrogenase: murB (STMDT2_39951). Alternatively: UDP-N-acetylmuramate + NADP+ <=> UDP-N-acetyl-3-(1-carboxyvinyl)-D-glucosamine + NADPH + H+ (R03192, EC 1.3.1.98). Catalysed by UDP-N-acetylmuramate dehydrogenase: murB.

ADP-LDmanHep biosynthesis, sedoheptulose-7P => ADP-LDmanHep (module M00064, complete in this genome):
Step 1: Sedoheptulose 7-phosphate <=> D-glycero-beta-D-manno-Heptose 7-phosphate (R05645, EC 5.3.1.28). Catalysed by D-sedoheptulose 7-phosphate isomerase: gmhA (STMDT2_03081).
Step 2: D-glycero-beta-D-manno-Heptose 7-phosphate => D-glycero-beta-D-manno-Heptose 1,7-bisphosphate. ATP + D-glycero-beta-D-manno-Heptose 7-phosphate <=> ADP + D-glycero-beta-D-manno-Heptose 1,7-bisphosphate (R05646, EC 2.7.1.167). Catalysed by D-beta-D-heptose 7-phosphate kinase / D-beta-D-heptose 1-phosphate adenosyltransferase: rfaE (STMDT2_30931).
Step 3: D-glycero-beta-D-manno-Heptose 1,7-bisphosphate => D-glycero-beta-D-manno-Heptose 1-phosphate. D-glycero-beta-D-manno-Heptose 1,7-bisphosphate + H2O <=> D-glycero-beta-D-manno-Heptose 1-phosphate + Orthophosphate (R05647, EC 3.1.3.82). Catalysed by D-glycero-D-manno-heptose 1,7-bisphosphate phosphatase: yaeD (STMDT2_02501).
Step 4: D-glycero-beta-D-manno-Heptose 1-phosphate => ADP-D-glycero-beta-D-manno-heptose. ATP + D-glycero-beta-D-manno-Heptose 1-phosphate <=> Diphosphate + ADP-D-glycero-beta-D-manno-heptose (R05644, EC 2.7.7.70). Catalysed by D-beta-D-heptose 7-phosphate kinase / D-beta-D-heptose 1-phosphate adenosyltransferase: rfaE.
Step 5: ADP-D-glycero-beta-D-manno-heptose <=> ADP-L-glycero-beta-D-manno-heptose (R05176, EC 5.1.3.20). Catalysed by ADP-L-glycero-D-manno-heptose 6-epimerase: rfaD (STMDT2_35961).

CDP-Abe biosynthesis, Glc-1P => CDP-Abe (module M01030, complete in this genome):
Step 1: D-Glucose 1-phosphate => CDP-glucose. CTP + D-Glucose 1-phosphate <=> Diphosphate + CDP-glucose (R00956, EC 2.7.7.33). Catalysed by glucose-1-phosphate cytidylyltransferase: rfbF (STMDT2_20661).
Step 2: CDP-glucose => CDP-4-dehydro-6-deoxy-D-glucose. CDP-glucose <=> CDP-4-dehydro-6-deoxy-D-glucose + H2O (R02426, EC 4.2.1.45). Catalysed by CDP-glucose 4,6-dehydratase: rfbG (STMDT2_20651).
Step 3: CDP-4-dehydro-6-deoxy-D-glucose => CDP-4-dehydro-3,6-dideoxy-D-glucose. CDP-4-dehydro-3,6-dideoxy-D-glucose + NAD+ + H2O <=> CDP-4-dehydro-6-deoxy-D-glucose + NADH + H+ (R03391, EC 1.17.1.1). Catalysed by CDP-4-dehydro-6-deoxyglucose reductase, E3: rfbI (STMDT2_20671); CDP-4-dehydro-6-deoxyglucose reductase, E1: rfbH (STMDT2_20641). Alternatively: CDP-4-dehydro-3,6-dideoxy-D-glucose + NADP+ + H2O <=> CDP-4-dehydro-6-deoxy-D-glucose + NADPH + H+ (R03392, EC 1.17.1.1). Catalysed by CDP-4-dehydro-6-deoxyglucose reductase, E3: rfbI; CDP-4-dehydro-6-deoxyglucose reductase, E1: rfbH.
Step 4: CDP-4-dehydro-3,6-dideoxy-D-glucose => CDP-abequose. CDP-4-dehydro-3,6-dideoxy-D-glucose + NADPH + H+ <=> CDP-abequose + NADP+ (R08711, EC 1.1.1.341). Catalysed by CDP-abequose synthase: STMDT2_20631.

CMP-KDO biosynthesis, ribulose-5P => CMP-KDO (module M00063, complete in this genome):
Step 1: D-Ribulose 5-phosphate => D-Arabinose 5-phosphate. D-Arabinose 5-phosphate <=> D-Ribulose 5-phosphate (R01530, EC 5.3.1.13). Catalysed by arabinose-5-phosphate isomerase: STMDT2_32071.
Step 2: D-Arabinose 5-phosphate => 3-Deoxy-D-manno-octulosonate 8-phosphate. 3-Deoxy-D-manno-octulosonate 8-phosphate + Orthophosphate <=> Phosphoenolpyruvate + D-Arabinose 5-phosphate + H2O (R03254, EC 2.5.1.55). Catalysed by 2-dehydro-3-deoxyphosphooctonate aldolase (KDO 8-P synthase): kdsA (STMDT2_16921).
Step 3: 3-Deoxy-D-manno-octulosonate 8-phosphate => 3-Deoxy-D-manno-octulosonate. 3-Deoxy-D-manno-octulosonate 8-phosphate + H2O <=> 3-Deoxy-D-manno-octulosonate + Orthophosphate (R03350, EC 3.1.3.45). Catalysed by 3-deoxy-D-manno-octulosonate 8-phosphate phosphatase (KDO 8-P phosphatase): STMDT2_32081.
Step 4: 3-Deoxy-D-manno-octulosonate => CMP-3-deoxy-D-manno-octulosonate. CTP + 3-Deoxy-D-manno-octulosonate <=> Diphosphate + CMP-3-deoxy-D-manno-octulosonate (R03351, EC 2.7.7.38). Catalysed by 3-deoxy-manno-octulosonate cytidylyltransferase (CMP-KDO synthetase): kdsB (STMDT2_09241).

Und-P-alpha-L-Ara4N biosynthesis, UDP-Glc => UDP-L-Ara4FN => Und-P-alpha-L-Ara4N (module M00761, complete in this genome):
Step 1: UDP-glucose => UDP-glucuronate. UDP-glucose + H2O + 2 NAD+ <=> UDP-glucuronate + 2 NADH + 2 H+ (R00286, EC 1.1.1.22). Catalysed by UDPglucose 6-dehydrogenase: udg (STMDT2_20541).
Step 2: UDP-glucuronate => UDP-L-Ara4O. UDP-glucuronate + NAD+ <=> UDP-L-Ara4O + CO2 + NADH + H+ (R07658, EC 1.1.1.305). Catalysed by UDP-4-amino-4-deoxy-L-arabinose formyltransferase / UDP-glucuronic acid dehydrogenase (UDP-4-keto-hexauronic acid decarboxylating): STMDT2_22681.
Step 3: UDP-L-Ara4O => UDP-L-Ara4N. UDP-L-Ara4O + L-Glutamate <=> UDP-L-Ara4N + 2-Oxoglutarate (R07659, EC 2.6.1.87). Catalysed by UDP-4-amino-4-deoxy-L-arabinose-oxoglutarate aminotransferase: STMDT2_22661.
Step 4: UDP-L-Ara4N => UDP-L-Ara4FN. 10-Formyltetrahydrofolate + UDP-L-Ara4N <=> Tetrahydrofolate + UDP-L-Ara4FN (R07660, EC 2.1.2.13). Catalysed by UDP-4-amino-4-deoxy-L-arabinose formyltransferase / UDP-glucuronic acid dehydrogenase (UDP-4-keto-hexauronic acid decarboxylating): STMDT2_22681.
Step 5: UDP-L-Ara4FN => Undecaprenyl phosphate alpha-L-Ara4FN. UDP-L-Ara4FN + di-trans,poly-cis-Undecaprenyl phosphate <=> Undecaprenyl phosphate alpha-L-Ara4FN + UDP (R07661, EC 2.4.2.53). Catalysed by undecaprenyl-phosphate 4-deoxy-4-formamido-L-arabinose transferase: pmrF (STMDT2_22671).
Step 6: Undecaprenyl phosphate alpha-L-Ara4FN => Undecaprenyl phosphate alpha-L-Ara4N. Undecaprenyl phosphate alpha-L-Ara4FN + H2O <=> Undecaprenyl phosphate alpha-L-Ara4N + Formate (R07662, EC 3.5.1.-). Catalysed by undecaprenyl phosphate-alpha-L-ara4FN deformylase: STMDT2_22691.

dTDP-L-Rha biosynthesis, Glc-1P => dTDP-L-Rha (module M00793, complete in this genome):
Step 1: D-Glucose 1-phosphate => dTDP-glucose. dTTP + D-Glucose 1-phosphate <=> Diphosphate + dTDP-glucose (R02328, EC 2.7.7.24). Catalysed by glucose-1-phosphate thymidylyltransferase: rfbA (STMDT2_20691).
Step 2: dTDP-glucose => dTDP-4-oxo-6-deoxy-D-glucose. dTDP-glucose <=> dTDP-4-oxo-6-deoxy-D-glucose + H2O (R06513, EC 4.2.1.46). Catalysed by dTDP-glucose 4,6-dehydratase: rfbB (STMDT2_20711), rffG (STMDT2_37931).
Step 3: dTDP-4-oxo-6-deoxy-D-glucose <=> dTDP-4-dehydro-beta-L-rhamnose (R06514, EC 5.1.3.13). Catalysed by dTDP-4-dehydrorhamnose 3,5-epimerase: rfbC (STMDT2_20681).
Step 4: dTDP-4-dehydro-beta-L-rhamnose => dTDP-L-rhamnose. dTDP-L-rhamnose + NADP+ <=> dTDP-4-dehydro-beta-L-rhamnose + NADPH + H+ (R02777, EC 1.1.1.133). Catalysed by dTDP-4-dehydrorhamnose reductase: rfbD (STMDT2_20701).

dTDP-D-Fuc4NAc biosynthesis, Glc-1P => dTDP-D-Fuc4NAc (module M01025, complete in this genome):
Step 1: D-Glucose 1-phosphate => dTDP-glucose. Reaction R02328 (rfbA), as in step 1 of module M00793.
Step 2: dTDP-glucose => dTDP-4-oxo-6-deoxy-D-glucose. Reaction R06513 (rfbB, rffG), as in step 2 of module M00793.
Step 3: dTDP-4-oxo-6-deoxy-D-glucose => dTDP-4-amino-4,6-dideoxy-D-galactose. dTDP-4-amino-4,6-dideoxy-D-galactose + 2-Oxoglutarate <=> dTDP-4-oxo-6-deoxy-D-glucose + L-Glutamate (R04438, EC 2.6.1.59). Catalysed by dTDP-4-amino-4,6-dideoxygalactose transaminase: rffA (STMDT2_37961).
Step 4: dTDP-4-amino-4,6-dideoxy-D-galactose => dTDP-4-acetamido-4,6-dideoxy-alpha-D-galactose. Acetyl-CoA + dTDP-4-amino-4,6-dideoxy-D-galactose <=> CoA + dTDP-4-acetamido-4,6-dideoxy-alpha-D-galactose (R10142, EC 2.3.1.210). Catalysed by dTDP-4-amino-4,6-dideoxy-D-galactose acyltransferase: rffC (STMDT2_37951).

UDP-Glc biosynthesis, Glc => UDP-Glc (module M00549, complete in this genome):
Step 1: alpha-D-Glucose => alpha-D-Glucose 6-phosphate. ATP + alpha-D-Glucose <=> ADP + alpha-D-Glucose 6-phosphate (R01786, EC 2.7.1.2). Catalysed by glucokinase: glk (STMDT2_23711).
Step 2: alpha-D-Glucose 6-phosphate => D-Glucose 1-phosphate. D-Glucose 1-phosphate <=> alpha-D-Glucose 6-phosphate (R00959, EC 5.4.2.2). Catalysed by phosphoglucomutase: pgm (STMDT2_06821).
Step 3: D-Glucose 1-phosphate => UDP-glucose. UTP + D-Glucose 1-phosphate <=> Diphosphate + UDP-glucose (R00289, EC 2.7.7.9). Catalysed by UTP--glucose-1-phosphate uridylyltransferase: galU (STMDT2_16761), galF (STMDT2_20721).

GDP-Man biosynthesis, Fru-6P => GDP-Man (module M01000, complete in this genome):
Step 1: D-Fructose 6-phosphate <=> D-Mannose 6-phosphate. D-Mannose 6-phosphate <=> D-Fructose 6-phosphate (R00772, EC 5.3.1.8). Catalysed by mannose-6-phosphate isomerase: manA (STMDT2_13951).
Step 2: D-Mannose 6-phosphate <=> D-Mannose 1-phosphate (R01818, EC 5.4.2.8). Catalysed by phosphomannomutase: rfbK (STMDT2_20571), cpsG (STMDT2_20781).
Step 3: D-Mannose 1-phosphate => GDP-mannose. GTP + D-Mannose 1-phosphate <=> Diphosphate + GDP-mannose (R00885, EC 2.7.7.13). Catalysed by mannose-1-phosphate guanylyltransferase: cpsB2 (STMDT2_20581), cpsB (STMDT2_20791).

UDP-Gal biosynthesis, Gal => UDP-Gal (module M00554, complete in this genome):
Step 1: alpha-D-Galactose => alpha-D-Galactose 1-phosphate. ATP + alpha-D-Galactose <=> ADP + alpha-D-Galactose 1-phosphate (R01092, EC 2.7.1.6). Catalysed by galactokinase: galK (STMDT2_07521).
Step 2: alpha-D-Galactose 1-phosphate => UDP-alpha-D-galactose. UDP-glucose + alpha-D-Galactose 1-phosphate <=> D-Glucose 1-phosphate + UDP-alpha-D-galactose (R00955, EC 2.7.7.12). Catalysed by UDPglucose--hexose-1-phosphate uridylyltransferase: galT (STMDT2_07531).

GDP-L-Fuc biosynthesis, GDP-Man => GDP-L-Fuc (module M01016, complete in this genome):
Step 1: GDP-mannose => GDP-4-dehydro-6-deoxy-D-mannose. GDP-mannose <=> GDP-4-dehydro-6-deoxy-D-mannose + H2O (R00888, EC 4.2.1.47). Catalysed by GDPmannose 4,6-dehydratase: gmd (STMDT2_20831).
Step 2: GDP-4-dehydro-6-deoxy-D-mannose => GDP-L-fucose. GDP-L-fucose + NADP+ <=> GDP-4-dehydro-6-deoxy-D-mannose + NADPH + H+ (R05692, EC 1.1.1.271). Catalysed by GDP-L-fucose synthase: fcl (STMDT2_20821).

UDP-ManNAcA biosynthesis, UDP-GlcNAc => UDP-ManNAcA (module M01014, complete in this genome):
Step 1: UDP-N-acetyl-alpha-D-glucosamine <=> UDP-N-acetyl-D-mannosamine (R00420, EC 5.1.3.14). Catalysed by UDP-N-acetylglucosamine 2-epimerase (non-hydrolysing): rffE (STMDT2_37911).
Step 2: UDP-N-acetyl-D-mannosamine => UDP-N-acetyl-D-mannosaminouronate. UDP-N-acetyl-D-mannosamine + 2 NAD+ + H2O <=> UDP-N-acetyl-D-mannosaminouronate + 2 NADH + 2 H+ (R03317, EC 1.1.1.336). Catalysed by UDP-N-acetyl-D-mannosaminuronic acid dehydrogenase: rffD (STMDT2_37921).

GDP-DDmanHep biosynthesis, sedoheptulose-7P => GDP-DDmanHep (module M01028, partly present):
Step 1: Sedoheptulose 7-phosphate <=> D-glycero-alpha-D-manno-Heptose 7-phosphate (R09769, EC 5.3.1.28). Catalysed by D-sedoheptulose 7-phosphate isomerase: gmhA.
Step 2: D-glycero-alpha-D-manno-Heptose 7-phosphate => D-glycero-alpha-D-manno-Heptose 1,7-bisphosphate. Reaction R09770. No gene is listed for this step.
Step 3: D-glycero-alpha-D-manno-Heptose 1,7-bisphosphate => D-glycero-alpha-D-manno-Heptose 1-phosphate. D-glycero-alpha-D-manno-Heptose 1,7-bisphosphate + H2O <=> D-glycero-alpha-D-manno-Heptose 1-phosphate + Orthophosphate (R09771, EC 3.1.3.83). Catalysed by D-glycero-D-manno-heptose 1,7-bisphosphate phosphatase: yaeD.
Step 4: D-glycero-alpha-D-manno-Heptose 1-phosphate => GDP-D-glycero-alpha-D-manno-heptose. Reaction R09772. No gene is listed for this step.

Further reactions:
- 1,6-Anhydro-N-acetyl-beta-muramate => N-Acetylmuramic acid 6-phosphate. ATP + 1,6-Anhydro-N-acetyl-beta-muramate + H2O <=> ADP + N-Acetylmuramic acid 6-phosphate (R12755, EC 2.7.1.170). Catalysed by anhydro-N-acetylmuramic acid kinase: STMDT2_13761.
- N-Acetyl-D-glucosamine => N-Acetyl-D-glucosamine 6-phosphate. ATP + N-Acetyl-D-glucosamine <=> ADP + N-Acetyl-D-glucosamine 6-phosphate (R01201, EC 2.7.1.59). Catalysed by N-acetylglucosamine kinase: STMDT2_11551.
- UDP-glucose <=> UDP-alpha-D-galactose (R00291, EC 5.1.3.2). Catalysed by UDP-glucose 4-epimerase: galE (STMDT2_07541).
- D-Glucose 1-phosphate => ADP-glucose. ATP + D-Glucose 1-phosphate <=> Diphosphate + ADP-glucose (R00948, EC 2.7.7.27). Catalysed by glucose-1-phosphate adenylyltransferase: glgC (STMDT2_34231).
- alpha-D-Glucose 6-phosphate <=> D-Fructose 6-phosphate (R13199, EC 5.3.1.9). Catalysed by glucose-6-phosphate isomerase: pgi (STMDT2_40711).
- D-Fructose => D-Fructose 6-phosphate. ATP + D-Fructose <=> ADP + D-Fructose 6-phosphate (R00760, EC 2.7.1.4). Catalysed by fructokinase: yajF (STMDT2_03891).

Modules complete in this genome:
- CMP-KDO biosynthesis, ribulose-5P => CMP-KDO (M00063)
- ADP-LDmanHep biosynthesis, sedoheptulose-7P => ADP-LDmanHep (M00064)
- UDP-Glc biosynthesis, Glc => UDP-Glc (M00549)
- Und-P-alpha-L-Ara4N biosynthesis, UDP-Glc => UDP-L-Ara4FN => Und-P-alpha-L-Ara4N (M00761)
- UDP-Gal biosynthesis, Gal => UDP-Gal (M00554)
- dTDP-L-Rha biosynthesis, Glc-1P => dTDP-L-Rha (M00793)
- UDP-GlcNAc biosynthesis, prokaryotes, Fru-6P => UDP-GlcNAc (M00909)
- UDP-MurNAc biosynthesis, Fru-6P => UDP-MurNAc (M00995)
- GDP-L-Fuc biosynthesis, GDP-Man => GDP-L-Fuc (M01016)
- CDP-Abe biosynthesis, Glc-1P => CDP-Abe (M01030)
- UDP-ManNAcA biosynthesis, UDP-GlcNAc => UDP-ManNAcA (M01014)
- dTDP-D-Fuc4NAc biosynthesis, Glc-1P => dTDP-D-Fuc4NAc (M01025)
- GDP-Man biosynthesis, Fru-6P => GDP-Man (M01000)
